De Novo Triacylglycerol Biosynthesis TG(20:4(5Z,8Z,11Z,14Z)/20:5(5Z,8Z,11Z,14Z,17Z)/20:4(8Z,11Z,14Z,17Z)) (SMP0024951, PW025826)

Organism: Homo sapiens
Category: Metabolic

Summary:
A triglyceride (TG, triacylglycerol, TAG, or triacylglyceride) is an ester derived from glycerol and three fatty acids. Triglycerides are the main constituents of body fat in humans and other animals, as well as vegetable fat. They are also present in the blood to enable the bidirectional transference of adipose fat and blood glucose from the liver, and are a major component of human skin oils. (Wikipedia) De novo biosynthesis of triglycerides is also known as the phosphatidic acid pathway, and it is mainly associated with the liver and adipose tissue. All membrane-localized enzymes are coloured dark green in the image. First, dihydroxyacetone phosphate (or glycerone phosphate) from glycolysis is used by the cytosolic enzyme glycerol-3-phosphate dehydrogenase [NAD(+)] to synthesize sn-glycerol 3-phosphate. Second, the mitochondrial outer membrane enzyme glycerol-3-phosphate acyltransferase esterifies an acyl-group to the sn-1 position of sn-glycerol 3-phosphate to form 1-acyl-sn-glycerol 3-phosphate (lysophosphatidic acid or LPA). The next three steps are localized to the endoplasmic reticulum membrane. The enzyme 1-acyl-sn-glycerol-3-phosphate acyltransferase converts LPA into phosphatidic acid (1,2-diacyl-sn-glycerol 3-phosphate) by esterifying an acyl-group to the sn-2 position of the glycerol backbone. Next, magnesium-dependent phosphatidate phosphatase catalyzes the conversion of phosphatidic acid into diacylglycerol. Last, the enzyme diacylglycerol O-acyltransferase synthesizes triacylglycerol from diacylglycerol and a fatty acyl-CoA.

Reactions and transport:
1. NADH + Dihydroxyacetone phosphate + Hydrogen Ion => NAD + Glycerol 3-phosphate; catalysed by Glycerol-3-phosphate dehydrogenase [NAD(+)], cytoplasmic (GPD1)
2. Arachidonyl-CoA + Glycerol 3-phosphate => Coenzyme A + LPA(20:4(5Z,8Z,11Z,14Z)/0:0); catalysed by Glycerol-3-phosphate acyltransferase 1, mitochondrial (GPAM)
3. Eicosapentaenoyl-CoA + LPA(20:4(5Z,8Z,11Z,14Z)/0:0) => Coenzyme A + PA(20:4(5Z,8Z,11Z,14Z)/20:5(5Z,8Z,11Z,14Z,17Z)); catalysed by 1-acyl-sn-glycerol-3-phosphate acyltransferase alpha (AGPAT1)
4. Water + PA(20:4(5Z,8Z,11Z,14Z)/20:5(5Z,8Z,11Z,14Z,17Z)) => DG(20:4(5Z,8Z,11Z,14Z)/20:5(5Z,8Z,11Z,14Z,17Z)/0:0) + Phosphate; catalysed by Phosphatidate phosphatase LPIN1 (LPIN1)
5. DG(20:4(5Z,8Z,11Z,14Z)/20:5(5Z,8Z,11Z,14Z,17Z)/0:0) + Eicosatetraenoyl-CoA => Coenzyme A + TG(20:4(5Z,8Z,11Z,14Z)/20:5(5Z,8Z,11Z,14Z,17Z)/20:4(8Z,11Z,14Z,17Z)); catalysed by Diacylglycerol O-acyltransferase 1 (DGAT1)

Linked pathways:
Glycolysis via Dihydroxyacetone phosphate

Proteins:
Glycerol-3-phosphate acyltransferase 1, mitochondrial (GPAM, Q9HCL2); Glycerol-3-phosphate dehydrogenase [NAD(+)], cytoplasmic (GPD1, P21695); 1-acyl-sn-glycerol-3-phosphate acyltransferase alpha (AGPAT1, Q99943); Diacylglycerol O-acyltransferase 1 (DGAT1, O75907); Phosphatidate phosphatase LPIN1 (LPIN1, Q14693)

Metabolites:
Arachidonyl-CoA; Coenzyme A; DG(20:4(5Z,8Z,11Z,14Z)/20:5(5Z,8Z,11Z,14Z,17Z)/0:0); Dihydroxyacetone phosphate; Eicosapentaenoyl-CoA; Eicosatetraenoyl-CoA; Glycerol 3-phosphate; Hydrogen Ion; LPA(20:4(5Z,8Z,11Z,14Z)/0:0); NAD; NADH; PA(20:4(5Z,8Z,11Z,14Z)/20:5(5Z,8Z,11Z,14Z,17Z)); Phosphate; TG(20:4(5Z,8Z,11Z,14Z)/20:5(5Z,8Z,11Z,14Z,17Z)/20:4(8Z,11Z,14Z,17Z)); Water

References:
PMID 18238778, PMID 21873652, PMID 16214399, PMID 8944226, PMID 24549054, PMID 7772607, PMID 14702039, PMID 17974005